Path2Models BMID000000140396: Lipoic acid metabolism
Organism: Desulfovibrio desulfuricans ND132
6 reactions and 4 genes.
The model assigns no subsystems; reactions are grouped by the KEGG pathway of their KEGG reaction, so a group may be only a fragment of its pathway. Arrows are two-way because the pipeline did not curate directions.

reaction | equation | compartment | EC | gene rule | PMID
R07771 | AMP + a [lipoyl-carrier protein] N6-lipoyl-L-lysine <=> lipoyl-AMP(1-) + apoprotein | intracellular | 2.7.7.63 | DND132_3111 | -
ATP:lipoate adenylyltransferase | H(+) + lipoate + ATP <=> diphosphate(3-) + lipoyl-AMP(1-) | intracellular | 2.7.7.63 | DND132_3111 or MetaCyc_GH21_3168_MONOMER | -
lipoyl-[acp]:protein N6-lipoyltransferase | holo-[acyl-carrier protein] + a [lipoyl-carrier protein] N6-lipoyl-L-lysine <=> Lipoyl-[acp] + apoprotein | intracellular | 2.3.1.181 | DND132_3357 | -
octanoyl-[acp]:sulfur sulfurtransferase | 2 5'-deoxyadenosine + 2 L-methionine zwitterion + Lipoyl-[acp] <=> 2 S-adenosyl-L-methionine + 2 a sulfur acceptor + octanoyl-[acyl-carrier protein] | intracellular | 2.8.1.8 | DND132_3356 | -
protein N6-(octanoyl)lysine:sulfur sulfurtransferase | 2 5'-deoxyadenosine + 2 L-methionine zwitterion + a [lipoyl-carrier protein] N6-lipoyl-L-lysine <=> 2 S-adenosyl-L-methionine + Protein N6-(octanoyl)lysine + 2 a sulfur acceptor | intracellular | 2.8.1.8 | DND132_3356 | -
octanoyl-[acp]:protein N6-octanoyltransferase | apoprotein + octanoyl-[acyl-carrier protein] <=> Protein N6-(octanoyl)lysine + holo-[acyl-carrier protein] | intracellular | 2.3.1.181 | DND132_3357 | -

Genes: DND132_3356, DND132_3357, DND132_3111, MetaCyc_GH21_3168_MONOMER